resorcinol degradation in an organism or community that the file does not name
Subsystem of GCA_000297775.1 (dienerlab/2026_strain_course), a genome-scale metabolic model of an organism or community that the file does not name. It holds 3 reactions and 2 genes.

1. 3-oxoadipate:NAD+ oxidoreductase (rxn02141_c0), EC 1.3.1.32
   H+ + NADH + Maleylacetate => NAD + 3-Oxoadipate  (cytosol)
   Genes: JH815515_1_68 or JH815516_1_188
   KEGG R02988; MetaNetX MNXR107871

2. 3-oxoadipate:NADP+ oxidoreductase (rxn02142_c0), EC 1.3.1.32
   H+ + NADPH + Maleylacetate => NADP + 3-Oxoadipate  (cytosol)
   Genes: JH815515_1_68 or JH815516_1_188
   KEGG R02989; MetaNetX MNXR107872

3. maleylacetate reductase (rxn16086_c0), EC 1.3.1.32
   H+ + NADH + 5-Methylmaleylacetate => NAD + 2-Methyl-3-oxoadipate  (cytosol)
   Genes: JH815515_1_68 or JH815516_1_188

Genes: JH815515_1_68, JH815516_1_188